59842.0 (lanl/friendlyNets): Nitrogen metabolism
Organism: Paenibacillus chondroitinus
4 reactions and 5 genes.
The model file names no subsystems; reactions are grouped by the subsystem or pathway that their identifiers have in BiGG, VMH, KEGG or MetaCyc, so a group may be only a fragment of its pathway.

reaction | equation | compartment | EC | gene rule | PMID
rxn00568_c0: ammonium-hydroxide:NADP+ oxidoreductase | 3 NADH + 5 H+ + Nitrite -> 2 H2O + 3 NAD + NH3 | cytosol | 1.6.6.-, 1.7.1.15, 1.7.1.4 | WP_127453560.1 and WP_127456621.1 and WP_246069233.1 | -
rxn00102_c0: carbonate hydro-lyase (carbon-dioxide-forming) | H+ + H2CO3 <-> H2O + CO2 | cytosol | 4.2.1.1 | WP_127451612.1 or WP_127455897.1 | -
rxn00569_c0: Nitrite reductase (NAD(P)H) | 3 NADPH + 5 H+ + Nitrite -> 2 H2O + 3 NADP + NH3 | cytosol | 1.7.1.4 | WP_246069233.1 or WP_127456621.1 | -
rxn05064_c0: carbamate hydro-lyase | Carbamate + 2 H+ -> CO2 + NH3 | cytosol | 3.5.1.110, 4.2.1.104 | - | -